MetaCyc:trans, trans-farnesyl diphosphate biosynthesis in an organism or community that the file does not name
Subsystem of Model Exported from COBRA Toolbox (emilpaulitz/PCM), a genome-scale metabolic model of an organism or community that the file does not name. It holds 4 reactions and 4 genes.

1. dimethylallyltranstransferase_d0 (DMAT_h), EC 2.5.1.1
   [PR0101] Isopentenyl_diphosphate + Dimethylallyl_diphosphate + 0.44695 prot_standard -> Diphosphate, Pyrophosphate + Geranyl_diphosphate  (chloroplast)

2. (2E,6E)-farnesyl diphosphate synthase (FPPS_h_EXP_1), EC 2.5.1.10
   [PR0101] Isopentenyl_diphosphate + Geranyl_diphosphate + 18.339 prot_G00651 -> Diphosphate, Pyrophosphate + [PR010301] trans_trans-Farnesyl_diphosphate  (chloroplast)
   Genes: ATIshikawa_3G23620

3. (2E,6E)-farnesyl diphosphate synthase (FPPS_h_EXP_2), EC 2.5.1.10
   [PR0101] Isopentenyl_diphosphate + Geranyl_diphosphate + 18.3821 prot_G00827 -> Diphosphate, Pyrophosphate + [PR010301] trans_trans-Farnesyl_diphosphate  (chloroplast)
   Genes: ATIshikawa_3G39010

4. (2E,6E)-farnesyl diphosphate synthase (FPPS_h_EXP_3), EC 2.5.1.10
   [PR0101] Isopentenyl_diphosphate + Geranyl_diphosphate + 18.9711 prot_G01064 + 16.606 prot_G01126 -> Diphosphate, Pyrophosphate + [PR010301] trans_trans-Farnesyl_diphosphate  (chloroplast)
   Genes: ATIshikawa_4G44310 and ATIshikawa_4G45910